One subsystem of Lactobacillus salivarius strain gul2 (Tjmoutinho/Lactobacillus), a genome-scale metabolic model of Ligilactobacillus salivarius: 7 reactions and 4 genes.
The model file names no subsystems; reactions are grouped by the subsystem or pathway that their identifiers have in BiGG, VMH, KEGG or MetaCyc, so a group may be only a fragment of its pathway.

reaction | equation | compartment | EC | gene rule | PMID
rxn04723 | H2O + NAD + 3-Methylsalicylaldehyde <-> NADH + 2 H+ + 3-Methylsalicylate | cytosol | 1.2.1.- | 1624__SBML_DOT8SBML_DOT__peg_._1857 | -
(2-naphthyl)methanol:NAD+ oxidoreductase | NAD + (2-Naphthyl)methanol <-> NADH + H+ + 2-Naphthaldehyde | cytosol | 1.1.1.1 | 1624__SBML_DOT8SBML_DOT__peg_._1185 or 1624__SBML_DOT8SBML_DOT__peg_._1322 or 1624__SBML_DOT8SBML_DOT__peg_._1508 | -
rxn04737 | H2O + NAD + 2-Naphthaldehyde <-> NADH + 2 H+ + 2-Naphthoic acid | cytosol | 1.2.1.- | 1624__SBML_DOT8SBML_DOT__peg_._1857 | -
salicylaldehyde:NAD+ oxidoreductase | H2O + NAD + Salicylaldehyde <-> NADH + 2 H+ + SALC | cytosol | 1.2.1.-, 1.2.1.65 | 1624__SBML_DOT8SBML_DOT__peg_._1857 | -
1-hydroxymethylnaphthalene:NAD+ oxidoreductase | NAD + 1-Naphthalenemethanol <-> NADH + H+ + 1-Naphthaldehyde | cytosol | 1.1.1.1 | 1624__SBML_DOT8SBML_DOT__peg_._1185 or 1624__SBML_DOT8SBML_DOT__peg_._1322 or 1624__SBML_DOT8SBML_DOT__peg_._1508 | -
rxn04727 | H2O + NAD + 1-Naphthaldehyde <-> NADH + 2 H+ + 1-Naphthoic acid | cytosol | 1.2.1.- | 1624__SBML_DOT8SBML_DOT__peg_._1857 | -
rxn04744 | H2O + NAD + 4-Hydroxymethylsalicylaldehyde <-> NADH + 2 H+ + 4-Hydroxymethylsalicylate | cytosol | 1.2.1.- | 1624__SBML_DOT8SBML_DOT__peg_._1857 | -

Genes: 1624__SBML_DOT8SBML_DOT__peg_._1857, 1624__SBML_DOT8SBML_DOT__peg_._1185, 1624__SBML_DOT8SBML_DOT__peg_._1322, 1624__SBML_DOT8SBML_DOT__peg_._1508

Subsystem: Naphthalene degradation